AGORA2 Escherichia coli O26 H11 str CVM9942: Reactions with no subsystem
Organism: Escherichia coli O26 H11 str CVM9942
36 reactions and 11 genes.

1. ATP synthase (four protons for one ATP), periplasmatic (ATPS4pp)
   ADP [cytosol] + 4 proton [periplasm] + hydrogenphosphate [cytosol] -> ATP [cytosol] + Water [cytosol] + 3 proton [cytosol]

2. cytochrome oxidase bd (ubiquinol-8: 2 protons), periplasmatic (CYTBDpp)
   2 proton [cytosol] + 0.5 O2 [cytosol] + Ubiquinol-8 [cytosol] -> Water [cytosol] + 2 proton [periplasm] + Ubiquinone-8 [cytosol]

3. formate dehydrogenase (quinone-8: 2 protons), periplasmatic (FDH2pp)
   Formate [cytosol] + 3 proton [cytosol] + Ubiquinone-8 [cytosol] -> Carbon dioxide [cytosol] + 2 proton [periplasm] + Ubiquinol-8 [cytosol]

4. FMNH2-dependent monooxygenase (FDMO), EC 1.14.14.5
   Reduced FMN + Isethionic acid + O2 -> FMN + glycolaldehyde + Water + proton + Sulfite  (cytosol)
   Genes: BC14_RS17375

5. FMNH2-dependent monooxygenase (methanesulfonate) (FDMO2), EC 1.14.14.34, 1.14.14.5, 1.14.14.
   Reduced FMN + methanesulfonate + O2 -> formaldehyde + FMN + Water + proton + Sulfite  (cytosol)
   Genes: BC14_RS17375

6. FMNH2-dependent monooxygenase (ethanesulfonate) (FDMO3)
   ethanesulfonate + Reduced FMN + O2 -> Acetaldehyde + FMN + Water + proton + Sulfite  (cytosol)
   Genes: BC14_RS17375

7. FMNH2-dependent monooxygenase (butanesulfonate) (FDMO4), EC 1.14.14.5
   butanesulfonate + Reduced FMN + O2 -> Butanal + FMN + Water + proton + Sulfite  (cytosol)
   Genes: BC14_RS17375

8. FMN-dependent monooxygenase (hexanesulfonate) (FDMO5)
   Reduced FMN + hexanesulfonate + O2 -> FMN + Water + proton + hexanal + Sulfite  (cytosol)
   Genes: BC14_RS17375

9. FMNH2-dependent monooxygenase (sulfoacetate) (FDMO6)
   Reduced FMN + O2 + sulfoacetate -> FMN + glyoxylate + Water + proton + Sulfite  (cytosol)
   Genes: BC14_RS17375

10. frdo (FRDO), EC 1.18.1.2
   Reduced ferredoxin + Nicotinamide adenine dinucleotide phosphate -> Oxidized ferredoxin + proton + Nicotinamide adenine dinucleotide phosphate - reduced  (cytosol)
   Genes: BC14_RS16395

11. hydrogen:ferredoxin oxidoreductase (HYD4), EC 1.12.7.2
   Reduced ferredoxin -> Oxidized ferredoxin + Hydrogen  (cytosol)

12. hydrogenase (ubiquinone-8: 2 protons), periplasmatic (HYD1pp)
   Hydrogen [cytosol] + 2 proton [cytosol] + Ubiquinone-8 [cytosol] -> 2 proton [periplasm] + Ubiquinol-8 [cytosol]

13. Hydrogenase (menaquinone8: 2 protons), periplasmatic (HYD2pp)
   Hydrogen [cytosol] + 2 proton [cytosol] + Menaquinone 8 [cytosol] -> 2 proton [periplasm] + Menaquinol 8 [cytosol]

14. Cytochrome oxidase, proton pump (Menaquinol), periplasmatic (CYOmqpp)
   4 proton [cytosol] + Menaquinol 8 [cytosol] + 0.5 O2 [cytosol] -> Water [cytosol] + 4 proton [periplasm] + Menaquinone 8 [cytosol]

15. NADH dehydrogenase (menaquinone-8 & 0 protons) (NADH10), EC 1.6.5.3
   proton + Menaquinone 8 + Nicotinamide adenine dinucleotide - reduced -> Menaquinol 8 + Nicotinamide adenine dinucleotide  (cytosol)
   Genes: BC14_RS25020

16. cytochrome oxidase bd (menaquinol-8: 2 protons), periplasmatic (CYTBD2pp)
   2 proton [cytosol] + Menaquinol 8 [cytosol] + 0.5 O2 [cytosol] -> Water [cytosol] + 2 proton [periplasm] + Menaquinone 8 [cytosol]

17. bio1
   0.0079397 10-Formyltetrahydrofolate + 0.0079397 2-Demethylmenaquinone 8 + 0.0079397 5-Methyltetrahydrofolate + 0.0079397 acyl carrier protein + 0.0018061 Peptidoglycan polymer (n subunits) + 0.0079397 Adenosylcobalamin + 0.26756 L-alanine + 0.0079397 S-Adenosyl-L-methionine + 0.1934 L-arginine + 0.14833 L-asparagine + 0.14833 L-aspartate + 41.2914 ATP + 0.0079397 calcium(2+) + 0.0079397 Chloride + 0.0085871 cardiolipin (tetraoctadecanoyl, n-C18:0) + 0.0085871 cardiolipin (14-methyl-hexadecanoyl, anteiso-C17) + 0.0085871 cardiolipin (15-methyl-hexadecanoyl, iso-C17) + 0.0079397 Coenzyme A + 0.0079397 Co2+ + 0.025039 core oligosaccharide lipid A + 0.026124 CTP + 0.0079397 Cu2+ + 0.056954 L-cysteine + 0.013329 dATP + 0.013544 dCTP + 0.013544 dGTP + DNA replication + 0.02504 dTDP-L-rhamnose + 0.013329 dTTP + 0.0079397 Flavin adenine dinucleotide oxidized + 0.0079397 Fe2+ + 0.0079397 Fe3+ + 0.261 L-glutamine + 0.261 L-glutamate + 0.40933 Glycine + 0.0079397 Reduced glutathione + 0.042403 GTP + 41.257 proton + 0.081948 L-histidine + 0.27043 L-isoleucine + 0.0079397 potassium + 0.02504 KDO(2)-lipid IV(A) with laurate + 0.34746 L-leucine + 0.3237 L-lysine + 0.1135 L-methionine + 0.0079397 magnesium + 0.0079397 Mn2+ + 0.0079397 Menaquinone 8 + 0.0079397 Nicotinamide adenine dinucleotide + 0.0079397 Nicotinamide adenine dinucleotide phosphate + 0.0085871 phosphatidylethanolamine (dioctadecanoyl, n-C18:0) + 0.0085871 Phosphatidylethanolamine (14-methyl-hexadecanoyl, anteiso-C17) + 0.0085871 Phosphatidylethanolamine (15-methyl-hexadecanoyl, iso-C17) + 0.0085871 Phosphatidylglycerol (dioctadecanoyl, n-C18:0) + 0.0085871 Phosphatidylglycerol (14-methyl-hexadecanoyl, anteiso-C17) + 0.0085871 Phosphatidylglycerol (15-methyl-hexadecanoyl, iso-C17) + 0.17619 L-phenylalanine + 0.0079397 Protoheme + 0.16103 L-proline + Protein biosynthesis + 0.0079397 Putrescine + 0.0079397 Pyridoxal 5-phosphate + 0.0079397 Ubiquinone-8 + 0.0079397 Riboflavin + RNA transcription + 0.21675 L-serine + 0.0079397 Siroheme + 0.0079397 sulfate + 0.0079397 Spermidine + 0.0079397 5,6,7,8-Tetrahydrofolate + 0.0079397 Thiamine diphosphate + 0.18684 L-threonine + 0.054496 L-tryptophan + 0.11104 L-tyrosine + 0.0018061 Undecaprenyl diphosphate + 0.028225 UTP + 0.30772 L-valine + 0.0079397 Zinc -> 0.0072242 Peptidoglycan polymer (n-1 subunits) + 41.257 ADP + 0.0079397 apoprotein + Produced biomass + 0.0079397 Cobinamide + 0.0079397 5,6-Dimethylbenzimidazole + 45.354 Water + 41.2491 hydrogenphosphate + 0.18489 Diphosphate  (cytosol)

18. Dimethyl sulfoxide reductase (Menaquinol 8) (DMSOR1), EC 1.8.5.3
   Dimethyl sulfoxide + Menaquinol 8 -> Dimethyl sulfide + Water + Menaquinone 8  (cytosol)
   Genes: BC14_RS05170 and BC14_RS05160 and BC14_RS05165

19. Dimethyl sulfoxide reductase (Menaquinol), periplasmatic (DMSORmqpp)
   Dimethyl sulfoxide [periplasm] + Menaquinol 8 [cytosol] -> Dimethyl sulfide [periplasm] + Water [periplasm] + Menaquinone 8 [cytosol]

20. Ammonia-forming cytochrome c nitrite reductase, periplasmic (Menaquinol), periplasmatic (NO2rPmqpp)
   2 proton [periplasm] + 3 Menaquinol 8 [cytosol] + Nitrite [periplasm] -> 2 Water [periplasm] + 3 Menaquinone 8 [cytosol] + Ammonium [periplasm]

21. Nitrate reductase (Menaquinol-8), periplasmatic (NO3R2pp)
   2 proton [cytosol] + Menaquinol 8 [cytosol] + Nitrate [cytosol] -> Water [cytosol] + 2 proton [periplasm] + Menaquinone 8 [cytosol] + Nitrite [cytosol]

22. Cytochrome c nitrite reductase (NTRIR5), EC 1.7.2.2
   6 Ferricytochrome c + 2 Water + Ammonium <-> 6 Ferrocytochrome C + 8 proton + Nitrite  (cytosol)
   Genes: BC14_RS17895

23. Respiratory nitrate reductase, periplasmic (Menaquinol), periplasmatic (NO3rPmqpp)
   Menaquinol 8 [cytosol] + Nitrate [periplasm] -> Water [periplasm] + Menaquinone 8 [cytosol] + Nitrite [periplasm]

24. Ammonia-forming cytochrome c nitrite reductase, periplasmic (Ubiquinol), periplasmatic (NO2rPuqpp)
   2 proton [periplasm] + Nitrite [periplasm] + 3 Ubiquinol-8 [cytosol] -> 2 Water [periplasm] + Ammonium [periplasm] + 3 Ubiquinone-8 [cytosol]

25. Trimethylamine N-oxide reductase (menaquinol 8) (TMAOR1), EC 1.6.6.9
   proton + Menaquinol 8 + Trimethylamine N-oxide -> Water + Menaquinone 8 + trimethylamine  (cytosol)
   Genes: BC14_RS05165 and BC14_RS05170 and BC14_RS05160

26. Trimethylamine N-oxide reductase menaquinol 8 (extracellular) irreversible, periplasmatic (TMAOR1epp)
   proton [periplasm] + Menaquinol 8 [cytosol] + Trimethylamine N-oxide [periplasm] -> Water [periplasm] + Menaquinone 8 [cytosol] + trimethylamine [periplasm]

27. Trimethylamine N-oxide reductase demethylmenaquinol 8 (extracellular), periplasmatic (TMAOR2epp)
   2-Demethylmenaquinol 8 [cytosol] + proton [periplasm] + Trimethylamine N-oxide [periplasm] <-> 2-Demethylmenaquinone 8 [cytosol] + Water [periplasm] + trimethylamine [periplasm]

28. Hydrogenase (Demethylmenaquinone-8: 2 protons) (HYD3), EC 1.12.99.6
   2-Demethylmenaquinone 8 + Hydrogen -> 2-Demethylmenaquinol 8  (cytosol)
   Genes: (BC14_RS25885 or BC14_RS17100) and (BC14_RS25880 or BC14_RS17085)

29. Dimethyl sulfoxide reductase (Demethylmenaquinol 8) (DMSOR2), EC 1.8.5.3
   2-Demethylmenaquinol 8 + Dimethyl sulfoxide -> 2-Demethylmenaquinone 8 + Dimethyl sulfide + Water  (cytosol)
   Genes: BC14_RS05170 and BC14_RS05160 and BC14_RS05165

30. NADH dehydrogenase (demethylmenaquinone-8 & 0 protons) (NADH9), EC 1.6.5.3
   2-Demethylmenaquinone 8 + proton + Nicotinamide adenine dinucleotide - reduced -> 2-Demethylmenaquinol 8 + Nicotinamide adenine dinucleotide  (cytosol)
   Genes: BC14_RS25020

31. Dimethyl sulfoxide reductase (2-demethylmenaquinone), periplasmatic (DMSORdmqpp)
   2-Demethylmenaquinol 8 [cytosol] + Dimethyl sulfoxide [periplasm] -> 2-Demethylmenaquinone 8 [cytosol] + Dimethyl sulfide [periplasm] + Water [periplasm]

32. Trimethylamine N-oxide reductase (demethylmenaquinol 8) (TMAOR2), EC 1.6.6.9
   2-Demethylmenaquinol 8 + proton + Trimethylamine N-oxide -> 2-Demethylmenaquinone 8 + Water + trimethylamine  (cytosol)
   Genes: BC14_RS05170 and BC14_RS05160 and BC14_RS05165

33. NADH dehydrogenase (ubiquinone-8 ) (NADH5), EC 1.6.5.3
   proton + Nicotinamide adenine dinucleotide - reduced + Ubiquinone-8 -> Nicotinamide adenine dinucleotide + Ubiquinol-8  (cytosol)
   Genes: BC14_RS25020

34. NADH dehydrogenase (ubiquinone-8 & 3.5 protons), periplasmatic (NADH6pp)
   4.5 proton [cytosol] + Nicotinamide adenine dinucleotide - reduced [cytosol] + Ubiquinone-8 [cytosol] -> 3.5 proton [periplasm] + Nicotinamide adenine dinucleotide [cytosol] + Ubiquinol-8 [cytosol]

35. Nitrate reductase (Ubiquinol-8), periplasmatic (NO3R1pp)
   2 proton [cytosol] + Nitrate [cytosol] + Ubiquinol-8 [cytosol] -> Water [cytosol] + 2 proton [periplasm] + Nitrite [cytosol] + Ubiquinone-8 [cytosol]

36. Respiratory nitrate reductase, periplasmic (Ubiquinol), periplasmatic (NO3rPuqpp)
   Nitrate [periplasm] + Ubiquinol-8 [cytosol] -> Water [periplasm] + Nitrite [periplasm] + Ubiquinone-8 [cytosol]